Pathway: Biosynthesis of cofactors - Metapseudomonas otitidis (part 1 of 2)
KEGG pathway poj01240
Organism: Metapseudomonas otitidis (Prokaryotes > Bacteria > other Gammaproteobacteria > Metapseudomonas)
The steps and any description are KEGG's general ones. This genome's genes are matched to them by orthology.
Class: Pathway map

## Heme biosynthesis, plants and bacteria, glutamate => heme (module M00121, complete in this genome)
Step 1: L-Glutamate => L-Glutamyl-tRNA(Glu). tRNA(Glu) + L-Glutamate + ATP <=> L-Glutamyl-tRNA(Glu) + Diphosphate + AMP (R05578, EC 6.1.1.17). Catalysed by glutamyl-tRNA synthetase: gltX (PtoMrB4_38360).
Step 2: L-Glutamyl-tRNA(Glu) => (S)-4-Amino-5-oxopentanoate. L-Glutamyl-tRNA(Glu) + NADPH + H+ <=> (S)-4-Amino-5-oxopentanoate + tRNA(Glu) + NADP+ (R04109, EC 1.2.1.70). Catalysed by glutamyl-tRNA reductase: hemA (PtoMrB4_47600).
Step 3: (S)-4-Amino-5-oxopentanoate => 5-Aminolevulinate. 5-Aminolevulinate <=> (S)-4-Amino-5-oxopentanoate (R02272, EC 5.4.3.8). Catalysed by glutamate-1-semialdehyde 2,1-aminomutase: hemL (PtoMrB4_09540), PtoMrB4_55400.
Step 4: 5-Aminolevulinate => Porphobilinogen. 2 5-Aminolevulinate <=> Porphobilinogen + 2 H2O (R00036, EC 4.2.1.24). Catalysed by porphobilinogen synthase: PtoMrB4_02340.
Step 5: Porphobilinogen => Hydroxymethylbilane. 4 Porphobilinogen + H2O <=> Hydroxymethylbilane + 4 Ammonia (R00084, EC 2.5.1.61). Catalysed by hydroxymethylbilane synthase: hemC_1 (PtoMrB4_02100).
Step 6: Hydroxymethylbilane => Uroporphyrinogen III. Hydroxymethylbilane <=> Uroporphyrinogen III + H2O (R03165, EC 4.2.1.75). Catalysed by uroporphyrinogen-III synthase: hemD (PtoMrB4_02110).
Step 7: Uroporphyrinogen III => Coproporphyrinogen III. Uroporphyrinogen III <=> Coproporphyrinogen III + 4 CO2 (R03197, EC 4.1.1.37). Catalysed by uroporphyrinogen decarboxylase: hemE (PtoMrB4_51980).
Step 8: Coproporphyrinogen III => Protoporphyrinogen IX. Coproporphyrinogen III + Oxygen <=> Protoporphyrinogen IX + 2 CO2 + 2 H2O (R03220, EC 1.3.3.3). Catalysed by coproporphyrinogen III oxidase: hemF (PtoMrB4_00240). Alternatively: Coproporphyrinogen III + 2 S-Adenosyl-L-methionine <=> Protoporphyrinogen IX + 2 CO2 + 2 L-Methionine + 2 5'-Deoxyadenosine (R06895, EC 1.3.98.3). Catalysed by oxygen-independent coproporphyrinogen III oxidase: hemN (PtoMrB4_34590).
Step 9: Protoporphyrinogen IX => Protoporphyrin. Reaction R03222 or R09489 or R12605. No gene is listed for this step.
Step 10: Protoporphyrin => Heme. Protoporphyrin + Fe2+ <=> Heme + 2 H+ (R00310, EC 4.98.1.1). Catalysed by protoporphyrin/coproporphyrin ferrochelatase: hemH (PtoMrB4_47430).

## Cobalamin biosynthesis, cobyrinate a,c-diamide => cobalamin (module M00122, complete in this genome)
Step 1: Cob(II)yrinate a,c diamide => Adenosyl cobyrinate a,c diamide. 2 ATP + 2 Cob(II)yrinate a,c diamide + [Reduced NADPH---hemoprotein reductase] <=> 2 Triphosphate + 2 Adenosyl cobyrinate a,c diamide + [Oxidized NADPH---hemoprotein reductase] (R12184, EC 2.5.1.17). Catalysed by cob(I)alamin adenosyltransferase: PtoMrB4_12600; cob(I)alamin adenosyltransferase: cobO (PtoMrB4_40780).
Step 2: Adenosyl cobyrinate a,c diamide => Adenosyl cobyrinate hexaamide. Adenosyl cobyrinate a,c diamide + 4 L-Glutamine + 4 ATP + 4 H2O <=> Adenosyl cobyrinate hexaamide + 4 L-Glutamate + 4 Orthophosphate + 4 ADP (R05225, EC 6.3.5.10). Catalysed by adenosylcobyric acid synthase: cobQ (PtoMrB4_40730).
Step 3: Adenosyl cobyrinate hexaamide => Adenosyl cobinamide. ATP + Adenosyl cobyrinate hexaamide + (R)-1-Aminopropan-2-ol <=> ADP + Orthophosphate + Adenosyl cobinamide (R07302, EC 6.3.1.10). Catalysed by cobalamin biosynthesis protein CobC: cobC (PtoMrB4_40740); adenosylcobinamide-phosphate synthase: cobD (PtoMrB4_40750).
Step 4: Adenosyl cobinamide => Adenosyl cobinamide phosphate. Adenosyl cobinamide + ATP <=> Adenosyl cobinamide phosphate + ADP (R05221, EC 2.7.1.156). Catalysed by adenosylcobinamide kinase / adenosylcobinamide-phosphate guanylyltransferase: cobP (PtoMrB4_40720). Alternatively: Adenosyl cobinamide + GTP <=> Adenosyl cobinamide phosphate + GDP (R06558, EC 2.7.1.156). Catalysed by adenosylcobinamide kinase / adenosylcobinamide-phosphate guanylyltransferase: cobP.
* Alternative to steps 3-4: Adenosyl cobyrinate hexaamide => Adenosyl cobinamide phosphate. Adenosyl cobyrinate hexaamide + D-1-Aminopropan-2-ol O-phosphate + ATP <=> Adenosyl cobinamide phosphate + ADP + Orthophosphate (R06529, EC 6.3.1.10). Catalysed by cobalamin biosynthesis protein CobC: cobC; adenosylcobinamide-phosphate synthase: cobD.
Step 5: Adenosyl cobinamide phosphate => Adenosine-GDP-cobinamide. Adenosyl cobinamide phosphate + GTP <=> Adenosine-GDP-cobinamide + Diphosphate (R05222, EC 2.7.7.62). Catalysed by adenosylcobinamide kinase / adenosylcobinamide-phosphate guanylyltransferase: cobP.
Step 6: New starting compound: Dimethylbenzimidazole => N1-(5-Phospho-alpha-D-ribosyl)-5,6-dimethylbenzimidazole. Nicotinate D-ribonucleotide + Dimethylbenzimidazole <=> Nicotinate + N1-(5-Phospho-alpha-D-ribosyl)-5,6-dimethylbenzimidazole + H+ (R04148, EC 2.4.2.21). Catalysed by nicotinate-nucleotide--dimethylbenzimidazole phosphoribosyltransferase: cobT (PtoMrB4_40710).
Step 7: N1-(5-Phospho-alpha-D-ribosyl)-5,6-dimethylbenzimidazole => alpha-Ribazole. N1-(5-Phospho-alpha-D-ribosyl)-5,6-dimethylbenzimidazole + H2O <=> alpha-Ribazole + Orthophosphate (R04594, EC 3.1.3.73). Catalysed by alpha-ribazole phosphatase: PtoMrB4_40700.
Step 8: Adenosine-GDP-cobinamide + alpha-Ribazole => Cobamide coenzyme. Cobamide coenzyme + GMP <=> Adenosine-GDP-cobinamide + alpha-Ribazole (R05223, EC 2.7.8.26). Catalysed by adenosylcobinamide-GDP ribazoletransferase: cobS (PtoMrB4_40690).

## Pimeloyl-ACP biosynthesis, BioC-BioH pathway, malonyl-ACP => pimeloyl-ACP (module M00572, complete in this genome)
Step 1: Malonyl-[acyl-carrier protein] => Malonyl-[acp] methyl ester. S-Adenosyl-L-methionine + Malonyl-[acyl-carrier protein] <=> S-Adenosyl-L-homocysteine + Malonyl-[acp] methyl ester (R09543, EC 2.1.1.197). Catalysed by malonyl-CoA O-methyltransferase: bioC (PtoMrB4_05290).
Step 2: Malonyl-[acp] methyl ester => 3-Ketoglutaryl-[acp] methyl ester. Malonyl-[acp] methyl ester + Malonyl-[acyl-carrier protein] <=> 3-Ketoglutaryl-[acp] methyl ester + CO2 + Acyl-carrier protein (R10115, EC 2.3.1.179, 2.3.1.41). Catalysed by 3-oxoacyl-[acyl-carrier-protein] synthase I: fabB (PtoMrB4_21950), PtoMrB4_30450, PtoMrB4_51910; 3-oxoacyl-[acyl-carrier-protein] synthase II: fabF (PtoMrB4_40450), PtoMrB4_51940.
Step 3: 3-Ketoglutaryl-[acp] methyl ester => 3-Hydroxyglutaryl-[acp] methyl ester. 3-Ketoglutaryl-[acp] methyl ester + NADPH + H+ <=> 3-Hydroxyglutaryl-[acp] methyl ester + NADP+ (R10116, EC 1.1.1.100). Catalysed by 3-oxoacyl-[acyl-carrier protein] reductase: PtoMrB4_07280, speA_2 (PtoMrB4_12690), PtoMrB4_29760, PtoMrB4_39560, fabG_1 (PtoMrB4_40470), fabG_2 (PtoMrB4_51930).
Step 4: 3-Hydroxyglutaryl-[acp] methyl ester => Enoylglutaryl-[acp] methyl ester. 3-Hydroxyglutaryl-[acp] methyl ester <=> Enoylglutaryl-[acp] methyl ester + H2O (R10117, EC 4.2.1.59). Catalysed by 3-hydroxyacyl-[acyl-carrier-protein] dehydratase: fabZ (PtoMrB4_43520).
Step 5: Enoylglutaryl-[acp] methyl ester => Glutaryl-[acp] methyl ester. Enoylglutaryl-[acp] methyl ester + NADPH + H+ <=> Glutaryl-[acp] methyl ester + NADP+ (R10118, EC 1.3.1.10). Catalysed by enoyl-[acyl-carrier protein] reductase I: fabI (PtoMrB4_36950).
Step 6: Glutaryl-[acp] methyl ester => 3-Ketopimeloyl-[acp] methyl ester. Glutaryl-[acp] methyl ester + Malonyl-[acyl-carrier protein] <=> 3-Ketopimeloyl-[acp] methyl ester + CO2 + Acyl-carrier protein (R10119, EC 2.3.1.179, 2.3.1.41). Catalysed by 3-oxoacyl-[acyl-carrier-protein] synthase I: fabB, PtoMrB4_30450, PtoMrB4_51910; 3-oxoacyl-[acyl-carrier-protein] synthase II: fabF, PtoMrB4_51940.
Step 7: 3-Ketopimeloyl-[acp] methyl ester => 3-Hydroxypimeloyl-[acp] methyl ester. 3-Ketopimeloyl-[acp] methyl ester + NADPH + H+ <=> 3-Hydroxypimeloyl-[acp] methyl ester + NADP+ (R10120, EC 1.1.1.100). Catalysed by 3-oxoacyl-[acyl-carrier protein] reductase: PtoMrB4_07280, speA_2, PtoMrB4_29760, PtoMrB4_39560, fabG_1, fabG_2.
Step 8: 3-Hydroxypimeloyl-[acp] methyl ester => Enoylpimeloyl-[acp] methyl ester. 3-Hydroxypimeloyl-[acp] methyl ester <=> Enoylpimeloyl-[acp] methyl ester + H2O (R10121, EC 4.2.1.59). Catalysed by 3-hydroxyacyl-[acyl-carrier-protein] dehydratase: fabZ.
Step 9: Enoylpimeloyl-[acp] methyl ester => Pimeloyl-[acyl-carrier protein] methyl ester. Enoylpimeloyl-[acp] methyl ester + NADPH + H+ <=> Pimeloyl-[acyl-carrier protein] methyl ester + NADP+ (R10122, EC 1.3.1.10). Catalysed by enoyl-[acyl-carrier protein] reductase I: fabI.
Step 10: Pimeloyl-[acyl-carrier protein] methyl ester => Pimeloyl-[acyl-carrier protein]. Pimeloyl-[acyl-carrier protein] methyl ester + H2O <=> Pimeloyl-[acyl-carrier protein] + Methanol (R09725, EC 3.1.1.85). Catalysed by pimeloyl-[acyl-carrier protein] methyl ester esterase: PtoMrB4_05280.

## Riboflavin biosynthesis, plants and bacteria, GTP => riboflavin/FMN/FAD (module M00125, complete in this genome)
Step 1: GTP => 2,5-Diamino-6-(5-phospho-D-ribosylamino)pyrimidin-4(3H)-one. GTP + 4 H2O <=> Formate + 2,5-Diamino-6-(5-phospho-D-ribosylamino)pyrimidin-4(3H)-one + 2 Orthophosphate (R00425, EC 3.5.4.25). Catalysed by GTP cyclohydrolase II: ribA (PtoMrB4_08460); 3,4-dihydroxy 2-butanone 4-phosphate synthase / GTP cyclohydrolase II: ribBA-1 (PtoMrB4_08390), ribB (PtoMrB4_20540).
Step 2: 2,5-Diamino-6-(5-phospho-D-ribosylamino)pyrimidin-4(3H)-one => 5-Amino-6-(5'-phosphoribosylamino)uracil. 2,5-Diamino-6-(5-phospho-D-ribosylamino)pyrimidin-4(3H)-one + H2O <=> 5-Amino-6-(5'-phosphoribosylamino)uracil + Ammonia (R03459, EC 3.5.4.26). Catalysed by diaminohydroxyphosphoribosylaminopyrimidine deaminase / 5-amino-6-(5-phosphoribosylamino)uracil reductase: ribD (PtoMrB4_08360).
Step 3: 5-Amino-6-(5'-phosphoribosylamino)uracil => 5-Amino-6-(5'-phospho-D-ribitylamino)uracil. 5-Amino-6-(5'-phospho-D-ribitylamino)uracil + NADP+ <=> 5-Amino-6-(5'-phosphoribosylamino)uracil + NADPH + H+ (R03458, EC 1.1.1.193). Catalysed by diaminohydroxyphosphoribosylaminopyrimidine deaminase / 5-amino-6-(5-phosphoribosylamino)uracil reductase: ribD.
Step 4: 5-Amino-6-(5'-phospho-D-ribitylamino)uracil => 5-Amino-6-(1-D-ribitylamino)uracil. 5-Amino-6-(5'-phospho-D-ribitylamino)uracil + H2O <=> 5-Amino-6-(1-D-ribitylamino)uracil + Orthophosphate (R07280, EC 3.1.3.104). Catalysed by FMN hydrolase / 5-amino-6-(5-phospho-D-ribitylamino)uracil phosphatase: PtoMrB4_01930.
Step 5: New starting compound: D-Ribulose 5-phosphate => L-3,4-Dihydroxybutan-2-one 4-phosphate. D-Ribulose 5-phosphate <=> L-3,4-Dihydroxybutan-2-one 4-phosphate + Formate (R07281, EC 4.1.99.12). Catalysed by 3,4-dihydroxy 2-butanone 4-phosphate synthase / GTP cyclohydrolase II: ribBA-1, ribB.
Step 6: 5-Amino-6-(1-D-ribitylamino)uracil + L-3,4-Dihydroxybutan-2-one 4-phosphate => 6,7-Dimethyl-8-(D-ribityl)lumazine. 5-Amino-6-(1-D-ribitylamino)uracil + L-3,4-Dihydroxybutan-2-one 4-phosphate <=> 6,7-Dimethyl-8-(D-ribityl)lumazine + 2 H2O + Orthophosphate (R04457, EC 2.5.1.78). Catalysed by 6,7-dimethyl-8-ribityllumazine synthase: ribH1 (PtoMrB4_08400).
Step 7: 6,7-Dimethyl-8-(D-ribityl)lumazine => Riboflavin. 2 6,7-Dimethyl-8-(D-ribityl)lumazine <=> Riboflavin + 5-Amino-6-(1-D-ribitylamino)uracil (R00066, EC 2.5.1.9). Catalysed by riboflavin synthase: ribC (PtoMrB4_08380).
Step 8: Riboflavin => FMN. ATP + Riboflavin <=> ADP + FMN (R00549, EC 2.7.1.26). Catalysed by riboflavin kinase / FMN adenylyltransferase: PtoMrB4_10780.
Step 9: FMN => FAD. ATP + FMN <=> Diphosphate + FAD (R00161, EC 2.7.7.2). Catalysed by riboflavin kinase / FMN adenylyltransferase: PtoMrB4_10780.

## Ubiquinone biosynthesis, prokaryotes, chorismate (+ polyprenyl-PP) => ubiquinol (module M00117, complete in this genome)
Step 1: Chorismate <=> 4-Hydroxybenzoate. 4-Hydroxybenzoate + Pyruvate <=> Chorismate (R01302, EC 4.1.3.40). Catalysed by chorismate lyase: ubiC (PtoMrB4_01330).
Step 2: 4-Hydroxybenzoate + all-trans-Polyprenyl diphosphate => 4-Hydroxy-3-polyprenylbenzoate. all-trans-Polyprenyl diphosphate + 4-Hydroxybenzoate <=> 4-Hydroxy-3-polyprenylbenzoate + Diphosphate (R05000, EC 2.5.1.39). Catalysed by 4-hydroxybenzoate polyprenyltransferase: ubiA (PtoMrB4_01320).
Step 3: 4-Hydroxy-3-polyprenylbenzoate => 2-Polyprenylphenol. 2-Polyprenylphenol + CO2 <=> 4-Hydroxy-3-polyprenylbenzoate (R04985, EC 4.1.1.98). Catalysed by 4-hydroxy-3-polyprenylbenzoate decarboxylase: ubiD (PtoMrB4_02390); flavin prenyltransferase: ubiX (PtoMrB4_09110).
Step 4: 2-Polyprenylphenol => 2-Polyprenyl-6-hydroxyphenol. 2-Polyprenylphenol + NADPH + H+ + Oxygen <=> 2-Polyprenyl-6-hydroxyphenol + NADP+ + H2O (R08768, EC 1.14.13.240). Catalysed by 2-polyprenylphenol 6-hydroxylase: PtoMrB4_02580.
Step 5: 2-Polyprenyl-6-hydroxyphenol => 2-Polyprenyl-6-methoxyphenol. 2-Polyprenyl-6-hydroxyphenol + S-Adenosyl-L-methionine <=> 2-Polyprenyl-6-methoxyphenol + S-Adenosyl-L-homocysteine (R08769, EC 2.1.1.222). Catalysed by 2-polyprenyl-6-hydroxyphenyl methylase / 3-demethylubiquinone-9 3-methyltransferase: ubiG (PtoMrB4_38720).
Step 6: 2-Polyprenyl-6-methoxyphenol => 2-Methoxy-6-all-trans-polyprenyl-1,4-benzoquinol. 2-Polyprenyl-6-methoxyphenol + Oxygen <=> 2-Methoxy-6-all-trans-polyprenyl-1,4-benzoquinol + H2O (R12658, EC 1.14.13.-). Catalysed by 2-octaprenyl-6-methoxyphenol hydroxylase: ubiH (PtoMrB4_02560).
Step 7: 2-Methoxy-6-all-trans-polyprenyl-1,4-benzoquinol => 5-Methoxy-2-methyl-3-(all-trans-polyprenyl)benzene-1,4-diol. S-Adenosyl-L-methionine + 2-Methoxy-6-all-trans-polyprenyl-1,4-benzoquinol <=> S-Adenosyl-L-homocysteine + 5-Methoxy-2-methyl-3-(all-trans-polyprenyl)benzene-1,4-diol (R09737, EC 2.1.1.201). Catalysed by demethylmenaquinone methyltransferase / 2-methoxy-6-polyprenyl-1,4-benzoquinol methylase: ubiE (PtoMrB4_52260).
Step 8: 5-Methoxy-2-methyl-3-(all-trans-polyprenyl)benzene-1,4-diol => 3-Demethylubiquinol. 5-Methoxy-2-methyl-3-(all-trans-polyprenyl)benzene-1,4-diol + Reduced acceptor + Oxygen <=> 3-Demethylubiquinol + Acceptor + H2O (R12067, EC 1.14.99.60). Catalysed by 3-demethoxyubiquinol 3-hydroxylase: coq7 (PtoMrB4_06300).
Step 9: 3-Demethylubiquinol => Ubiquinol. S-Adenosyl-L-methionine + 3-Demethylubiquinol <=> S-Adenosyl-L-homocysteine + Ubiquinol (R12657, EC 2.1.1.64). Catalysed by 2-polyprenyl-6-hydroxyphenyl methylase / 3-demethylubiquinone-9 3-methyltransferase: ubiG.

## Siroheme biosynthesis, glutamyl-tRNA => siroheme (module M00846, complete in this genome)
Step 1: L-Glutamyl-tRNA(Glu) => (S)-4-Amino-5-oxopentanoate. Reaction R04109 (hemA), as in step 2 of module M00121.
Step 2: (S)-4-Amino-5-oxopentanoate => 5-Aminolevulinate. Reaction R02272 (hemL, PtoMrB4_55400), as in step 3 of module M00121.
Step 3: 5-Aminolevulinate => Porphobilinogen. Reaction R00036 (PtoMrB4_02340), as in step 4 of module M00121.
Step 4: Porphobilinogen => Hydroxymethylbilane. Reaction R00084 (hemC_1), as in step 5 of module M00121.
Step 5: Hydroxymethylbilane => Uroporphyrinogen III. Reaction R03165 (hemD), as in step 6 of module M00121.
Step 6: Uroporphyrinogen III => Precorrin 2. 2 S-Adenosyl-L-methionine + Uroporphyrinogen III <=> 2 S-Adenosyl-L-homocysteine + Precorrin 2 (R03194, EC 2.1.1.107). Catalysed by uroporphyrin-III C-methyltransferase / precorrin-2 dehydrogenase / sirohydrochlorin ferrochelatase: cysG (PtoMrB4_22950); uroporphyrin-III C-methyltransferase: PtoMrB4_26680; uroporphyrin-III C-methyltransferase: PtoMrB4_02120.
Step 7: Precorrin 2 => Sirohydrochlorin. Precorrin 2 + NAD+ <=> Sirohydrochlorin + NADH + H+ (R03947, EC 1.3.1.76). Catalysed by uroporphyrin-III C-methyltransferase / precorrin-2 dehydrogenase / sirohydrochlorin ferrochelatase: cysG.
Step 8: Sirohydrochlorin => Siroheme. Siroheme + 2 H+ <=> Fe2+ + Sirohydrochlorin (R02864, EC 4.99.1.4). Catalysed by uroporphyrin-III C-methyltransferase / precorrin-2 dehydrogenase / sirohydrochlorin ferrochelatase: cysG.

## Pyridoxal phosphate biosynthesis, erythrose-4P => pyridoxal-P (module M00124, complete in this genome)
Step 1: D-Erythrose 4-phosphate <=> 4-Phospho-D-erythronate. D-Erythrose 4-phosphate + NAD+ + H2O <=> 4-Phospho-D-erythronate + NADH + H+ (R01825, EC 1.2.1.72). Catalysed by D-erythrose 4-phosphate dehydrogenase: epd (PtoMrB4_04210).
Step 2: 4-Phospho-D-erythronate <=> 2-Oxo-3-hydroxy-4-phosphobutanoate. 4-Phospho-D-erythronate + NAD+ <=> 2-Oxo-3-hydroxy-4-phosphobutanoate + NADH + H+ (R04210, EC 1.1.1.290). Catalysed by erythronate-4-phosphate dehydrogenase: pdxB (PtoMrB4_33840).
Step 3: 2-Oxo-3-hydroxy-4-phosphobutanoate <=> O-Phospho-4-hydroxy-L-threonine. O-Phospho-4-hydroxy-L-threonine + 2-Oxoglutarate <=> 2-Oxo-3-hydroxy-4-phosphobutanoate + L-Glutamate (R05085, EC 2.6.1.52). Catalysed by phosphoserine aminotransferase: serC (PtoMrB4_38680).
Step 4: O-Phospho-4-hydroxy-L-threonine => 2-Amino-3-oxo-4-phosphonooxybutyrate. O-Phospho-4-hydroxy-L-threonine + NAD+ <=> 2-Amino-3-oxo-4-phosphonooxybutyrate + NADH + H+ (R05681, EC 1.1.1.262). Catalysed by 4-hydroxythreonine-4-phosphate dehydrogenase: pdxA1 (PtoMrB4_06070).
Step 5: 2-Amino-3-oxo-4-phosphonooxybutyrate => 3-Amino-2-oxopropyl phosphate. 2-Amino-3-oxo-4-phosphonooxybutyrate <=> 3-Amino-2-oxopropyl phosphate + CO2 (R07406, EC 1.1.1.262). Catalysed by 4-hydroxythreonine-4-phosphate dehydrogenase: pdxA1.
Step 6: 3-Amino-2-oxopropyl phosphate => Pyridoxine phosphate. 3-Amino-2-oxopropyl phosphate + 1-Deoxy-D-xylulose 5-phosphate <=> Pyridoxine phosphate + Orthophosphate + 2 H2O (R05838, EC 2.6.99.2). Catalysed by pyridoxine 5-phosphate synthase: pdxJ (PtoMrB4_16080).
Step 7: Pyridoxine phosphate => Pyridoxal phosphate. Pyridoxine phosphate + Oxygen <=> Hydrogen peroxide + Pyridoxal phosphate (R00278, EC 1.4.3.5). Catalysed by pyridoxamine 5'-phosphate oxidase: pdxH (PtoMrB4_14580).

## Pyrimidine ribonucleotide biosynthesis, UMP => UDP/UTP,CDP/CTP (module M00052, complete in this genome)
Step 1: UMP <=> UDP. ATP + UMP <=> ADP + UDP (R00158, EC 2.7.4.22). Catalysed by uridylate kinase: pyrH (PtoMrB4_43610).
Step 2: UDP <=> UTP. ATP + UDP <=> ADP + UTP (R00156, EC 2.7.4.6). Catalysed by nucleoside-diphosphate kinase: ndk (PtoMrB4_45480).
Step 3: UTP => CTP. ATP + UTP + Ammonia <=> ADP + Orthophosphate + CTP (R00571, EC 6.3.4.2). Catalysed by CTP synthase: pyrG (PtoMrB4_43440). Alternatively: ATP + UTP + L-Glutamine + H2O <=> ADP + Orthophosphate + CTP + L-Glutamate (R00573, EC 6.3.4.2). Catalysed by CTP synthase: pyrG.
Step 4: CTP <=> CDP. ATP + CDP <=> ADP + CTP (R00570, EC 2.7.4.6). Catalysed by nucleoside-diphosphate kinase: ndk.

## NAD biosynthesis, aspartate => quinolinate => NAD (module M00115, complete in this genome)
Step 1: L-Aspartate => Iminoaspartate. L-Aspartate + Oxygen <=> Iminoaspartate + Hydrogen peroxide (R00481, EC 1.4.3.16). Catalysed by L-aspartate oxidase: nadB (PtoMrB4_15970).
Step 2: Iminoaspartate => Quinolinate. Quinolinate + 2 H2O + Orthophosphate <=> Iminoaspartate + Glycerone phosphate (R04292, EC 2.5.1.72). Catalysed by quinolinate synthase: nadA (PtoMrB4_42450).
Step 3: Quinolinate => Nicotinate D-ribonucleotide. Nicotinate D-ribonucleotide + Diphosphate + CO2 <=> Quinolinate + 5-Phospho-alpha-D-ribose 1-diphosphate (R03348, EC 2.4.2.19). Catalysed by nicotinate-nucleotide pyrophosphorylase (carboxylating): PtoMrB4_11330.
Step 4: Nicotinate D-ribonucleotide => Deamino-NAD+. ATP + Nicotinate D-ribonucleotide <=> Diphosphate + Deamino-NAD+ (R03005, EC 2.7.7.18). Catalysed by nicotinate-nucleotide adenylyltransferase: nadD (PtoMrB4_09280).
Step 5: Deamino-NAD+ => NAD+. ATP + Deamino-NAD+ + Ammonia <=> AMP + Diphosphate + NAD+ (R00189, EC 6.3.1.5). Catalysed by NAD+ synthase: nadE (PtoMrB4_14270).

## Pantothenate biosynthesis, valine/L-aspartate => pantothenate (module M00119, complete in this genome)
Step 1: L-Valine <=> 3-Methyl-2-oxobutanoic acid. L-Valine + 2-Oxoglutarate <=> 3-Methyl-2-oxobutanoic acid + L-Glutamate (R01214, EC 2.6.1.42). Catalysed by branched-chain amino acid aminotransferase: ilvE (PtoMrB4_51450).
Step 2: 3-Methyl-2-oxobutanoic acid => 2-Dehydropantoate. 5,10-Methylenetetrahydrofolate + 3-Methyl-2-oxobutanoic acid + H2O <=> Tetrahydrofolate + 2-Dehydropantoate (R01226, EC 2.1.2.11). Catalysed by 3-methyl-2-oxobutanoate hydroxymethyltransferase: panB1 (PtoMrB4_20840), panB (PtoMrB4_48380).
Step 3: 2-Dehydropantoate => (R)-Pantoate. (R)-Pantoate + NADP+ <=> 2-Dehydropantoate + NADPH + H+ (R02472, EC 1.1.1.169). Catalysed by 2-dehydropantoate 2-reductase: panE (PtoMrB4_12620), panE-1 (PtoMrB4_18450).
Step 4: New starting compound: L-Aspartate => beta-Alanine. L-Aspartate <=> beta-Alanine + CO2 (R00489, EC 4.1.1.11). Catalysed by aspartate 1-decarboxylase: panD (PtoMrB4_48400).
Step 5: (R)-Pantoate + beta-Alanine => Pantothenate. ATP + (R)-Pantoate + beta-Alanine <=> AMP + Diphosphate + Pantothenate (R02473, EC 6.3.2.1). Catalysed by pantoate--beta-alanine ligase: panC (PtoMrB4_48390).

## Coenzyme A biosynthesis, pantothenate => CoA (module M00120, complete in this genome)
Step 1: Pantothenate => D-4'-Phosphopantothenate. ATP + Pantothenate <=> ADP + D-4'-Phosphopantothenate (R03018, EC 2.7.1.33). Catalysed by type III pantothenate kinase: coaX (PtoMrB4_06460).
Step 2: D-4'-Phosphopantothenate => (R)-4'-Phosphopantothenoyl-L-cysteine. CTP + D-4'-Phosphopantothenate + L-Cysteine <=> CMP + Diphosphate + (R)-4'-Phosphopantothenoyl-L-cysteine (R04231, EC 6.3.2.5). Catalysed by phosphopantothenoylcysteine decarboxylase / phosphopantothenate---cysteine ligase: coaC (PtoMrB4_01640).
Step 3: (R)-4'-Phosphopantothenoyl-L-cysteine => Pantetheine 4'-phosphate. (R)-4'-Phosphopantothenoyl-L-cysteine <=> Pantetheine 4'-phosphate + CO2 (R03269, EC 4.1.1.36). Catalysed by phosphopantothenoylcysteine decarboxylase / phosphopantothenate---cysteine ligase: coaC.
Step 4: Pantetheine 4'-phosphate => Dephospho-CoA. ATP + Pantetheine 4'-phosphate <=> Diphosphate + Dephospho-CoA (R03035, EC 2.7.7.3). Catalysed by pantetheine-phosphate adenylyltransferase: coaD (PtoMrB4_03480).
Step 5: Dephospho-CoA => CoA. ATP + Dephospho-CoA <=> ADP + CoA (R00130, EC 2.7.1.24). Catalysed by dephospho-CoA kinase: coaE (PtoMrB4_11270).

## Biotin biosynthesis, pimeloyl-ACP/CoA => biotin (module M00123, complete in this genome)
Step 1: Pimeloyl-[acyl-carrier protein] => 8-Amino-7-oxononanoate. Pimeloyl-[acyl-carrier protein] + L-Alanine <=> 8-Amino-7-oxononanoate + Acyl-carrier protein + CO2 (R10124, EC 2.3.1.47). Catalysed by 8-amino-7-oxononanoate synthase: bioF (PtoMrB4_05270).
Step 2: New starting compound: Pimeloyl-CoA => 8-Amino-7-oxononanoate. Pimeloyl-CoA + L-Alanine <=> 8-Amino-7-oxononanoate + CoA + CO2 (R03210, EC 2.3.1.47). Catalysed by 8-amino-7-oxononanoate synthase: bioF.
Step 3: 8-Amino-7-oxononanoate => 7,8-Diaminononanoate. S-Adenosyl-L-methionine + 8-Amino-7-oxononanoate <=> S-Adenosyl-4-methylthio-2-oxobutanoate + 7,8-Diaminononanoate (R03231, EC 2.6.1.62). Catalysed by adenosylmethionine---8-amino-7-oxononanoate aminotransferase: bioA (PtoMrB4_04020).
Step 4: 7,8-Diaminononanoate => Dethiobiotin. ATP + 7,8-Diaminononanoate + CO2 <=> ADP + Orthophosphate + Dethiobiotin (R03182, EC 6.3.3.3). Catalysed by dethiobiotin synthetase: bioD (PtoMrB4_05300).
Step 5: Dethiobiotin => Biotin. Dethiobiotin + Sulfur donor + 2 S-Adenosyl-L-methionine + 2 e- + 2 H+ <=> Biotin + 2 L-Methionine + 2 5'-Deoxyadenosine (R01078, EC 2.8.1.6). Catalysed by biotin synthase: bioB (PtoMrB4_05260).

## Molybdenum cofactor biosynthesis, GTP => molybdenum cofactor (module M00880, complete in this genome)
Step 1: GTP => (8S)-3',8-Cyclo-7,8-dihydroguanosine 5'-triphosphate. GTP + S-Adenosyl-L-methionine + Reduced acceptor <=> (8S)-3',8-Cyclo-7,8-dihydroguanosine 5'-triphosphate + 5'-Deoxyadenosine + L-Methionine + Acceptor (R09394, EC 4.1.99.22). Catalysed by GTP 3',8-cyclase: moaA2 (PtoMrB4_35740), moaA (PtoMrB4_40360).
Step 2: (8S)-3',8-Cyclo-7,8-dihydroguanosine 5'-triphosphate => Precursor Z. (8S)-3',8-Cyclo-7,8-dihydroguanosine 5'-triphosphate + H2O <=> Precursor Z + Diphosphate (R11372, EC 4.6.1.17). Catalysed by cyclic pyranopterin monophosphate synthase: moaC (PtoMrB4_46140).
Step 3: Precursor Z => Molybdopterin. Precursor Z + 2 Thiocarboxy-[sulfur-carrier protein] <=> Molybdopterin + 2 Sulfur-carrier protein (R09395, EC 2.8.1.12). Catalysed by molybdopterin synthase catalytic subunit: moaE (PtoMrB4_46120).
Step 4: Molybdopterin => Adenylated molybdopterin. ATP + Molybdopterin <=> Diphosphate + Adenylated molybdopterin (R09726, EC 2.7.7.75). Catalysed by molybdopterin adenylyltransferase: moaB2 (PtoMrB4_17100).
Step 5: Adenylated molybdopterin => Molybdoenzyme molybdenum cofactor. Adenylated molybdopterin + Molybdate <=> Molybdoenzyme molybdenum cofactor + AMP + H2O (R09735, EC 2.10.1.1). Catalysed by molybdopterin molybdotransferase: PtoMrB4_17110.

## Adenine ribonucleotide biosynthesis, IMP => ADP,ATP (module M00049, complete in this genome)
Step 1: IMP => N6-(1,2-Dicarboxyethyl)-AMP. GTP + IMP + L-Aspartate <=> GDP + Orthophosphate + N6-(1,2-Dicarboxyethyl)-AMP (R01135, EC 6.3.4.4). Catalysed by adenylosuccinate synthase: purA (PtoMrB4_50600).
Step 2: N6-(1,2-Dicarboxyethyl)-AMP => AMP. N6-(1,2-Dicarboxyethyl)-AMP <=> Fumarate + AMP (R01083, EC 4.3.2.2). Catalysed by adenylosuccinate lyase: purB (PtoMrB4_22770).
Step 3: AMP => ADP. ATP + AMP <=> 2 ADP (R00127, EC 2.7.4.3). Catalysed by adenylate kinase: adk (PtoMrB4_13850), PtoMrB4_47790.
Step 4: ADP => ATP. ATP + NDP <=> ADP + Nucleoside triphosphate (R00331, EC 2.7.4.6). Catalysed by nucleoside-diphosphate kinase: ndk.

## Lipoic acid biosynthesis, plants and bacteria, octanoyl-ACP => dihydrolipoyl-E2/H (module M00881, complete in this genome)
Step 1: Octanoyl-[acp] => [Lipoyl-carrier protein E2]-N6-octanoyl-L-lysine. Octanoyl-[acp] + Lipoyl-carrier protein E2 <=> [Lipoyl-carrier protein E2]-N6-octanoyl-L-lysine + Acyl-carrier protein (R12427, EC 2.3.1.181). Catalysed by lipoyl(octanoyl) transferase: lipB (PtoMrB4_09370).
Step 2: [Lipoyl-carrier protein E2]-N6-octanoyl-L-lysine => Enzyme N6-(dihydrolipoyl)lysine. [Lipoyl-carrier protein E2]-N6-octanoyl-L-lysine + [Fe-S] cluster scaffold protein carrying a [4Fe-4S]2+ cluster + 2 S-Adenosyl-L-methionine + 2 Reduced [2Fe-2S] ferredoxin + 8 H+ <=> Enzyme N6-(dihydrolipoyl)lysine + [Fe-S] cluster scaffold protein + 2 Hydrogen sulfide + 4 Fe2+ + 2 L-Methionine + 2 5'-Deoxyadenosine + 2 Oxidized [2Fe-2S] ferredoxin (R12423, EC 2.8.1.8). Catalysed by lipoyl synthase: lipA (PtoMrB4_09380).
